Results_151006_Anaerobic_0.25_iMM904_NADcorrected_1127_FTHFLm (tlawrence3/Tasmanian-Devil), a genome-scale metabolic model of Saccharomyces cerevisiae S288C: subsystems with one or two reactions
The model file names no subsystems; reactions are grouped by the subsystem or pathway that their identifiers have in BiGG, VMH, KEGG or MetaCyc, so a group may be only a fragment of its pathway.

Propanoate metabolism
1. 2 HydroxybutyrateNAD oxidoreductase, EC 1.1.1.27
   2_Hydroxybutyrate + NAD+ ⇌ 2_Oxobutanoate + H + Nicotinamide adenine dinucleotide reduced  (cytosol)

Transport of unknown mechanism
1. 4 Aminobenzoate mitochondrial transport via diffusion
   4_Aminobenzoate [cytosol] ⇌ 4_Aminobenzoate [extracellular space]

Aminosugars metabolism
1. N acetylglucosamine 6 phosphate synthase, EC 2.3.1.4
   Acetyl_CoA + D Glucosamine 6 phosphate ⇌ N Acetyl D glucosamine 6 phosphate + Coenzyme_A + H  (cytosol)
   Genes: GNA1 [YFL017C]
2. Phosphoacetylglucosamine mutase, EC 5.4.2.3
   N Acetyl D glucosamine 6 phosphate ⇌ N Acetyl D glucosamine 1 phosphate  (cytosol)
   Genes: PCM1 [YEL058W]

IMP Biosynthesis
1. Phosphoribosylaminoimidazole carboxylase, EC 4.1.1.21
   5 amino 1 5 phospho D ribosyl imidazole + CO2 ⇌ 5 amino 1 5 phospho D ribosyl imidazole 4 carboxylate + H  (cytosol)
   Genes: ADE2 [YOR128C]

Nucleotides
1. Adenosine monophosphate deaminase, EC 3.5.4.17, 3.5.4.6
   AMP + H2O + H → IMP + Ammonium  (cytosol)
   Genes: AMD1 [YML035C]
2. Sulfate adenylyltransferase, EC 2.7.7.4
   ATP + H + Sulfate → Adenosine 5 phosphosulfate + Diphosphate  (cytosol)
   Genes: MET3 [YJR010W]

Pentose and glucuronate interconversions
1. Arabinose reductase, EC 1.1.1.2, 1.1.1.21
   L_Arabinose + H + Nicotinamide adenine dinucleotide phosphate reduced → L_Arabinitol + NADP+  (cytosol)
   Genes: GRE3 [YHR104W]

Asparagine metabolism
1. L asparaginase  extracellular, EC 3.5.1.1, 3.5.1.38, 3.5.5.4
   L_Asparagine + H2O → L_Aspartate + Ammonium  (extracellular space)
   Genes: ASP3-4 [YLR160C] or ASP3-3 [YLR158C] or ASP3-2 [YLR157C] or ASP3-1 [YLR155C]

Glycine, serine, alanine, and threonine metabolism
1. R_ASPKi
   L_Aspartate + ATP → 4 Phospho L aspartate + ADP  (cytosol)
   Genes: HOM3 [YER052C]
2. R_THRAi
   L_Threonine → Acetaldehyde + Glycine  (cytosol)
   Genes: GLY1 [YEL046C]

Biomass and maintenance functions
1. ATP maintenance requirement, EC 3.6.1.15, 3.6.1.3, 3.6.1.5
   ATP + H2O → ADP + H + Phosphate  (cytosol)

Butanoate metabolism
1. R R  butanediol dehydrogenase, EC 1.1.1.4
   R R 2 3 Butanediol + NAD+ ⇌ R Acetoin + H + Nicotinamide adenine dinucleotide reduced  (cytosol)
   Genes: BDH1 [YAL060W]
2. HCO3 equilibration reaction, EC 4.2.1.1
   CO2 + H2O ⇌ H + Bicarbonate  (cytosol)

Carnitine shuttle
1. Carnitine O acetyltransferase, EC 2.3.1.7
   Acetyl_CoA + L_Carnitine ⇌ O_Acetylcarnitine + Coenzyme_A  (cytosol)
   Genes: YAT1 [YAR035W] or YAT2 [YER024W]

Nucleotide Metabolism
1. CTP synthase  NH3, EC 6.3.4.2
   ATP + Ammonium + UTP → ADP + CTP + 2 H + Phosphate  (cytosol)
   Genes: URA7 [YBL039C] or URA8 [YJR103W]

Pyrimidine metabolism
1. DCMP deaminase, EC 3.5.4.12
   dCMP + H2O + H ⇌ dUMP + Ammonium  (cytosol)
   Genes: DCD1 [YHR144C]

Fatty acid biosynthesis
1. Oleoyl CoA desaturase  n C181CoA   n C182CoA
   H + Nicotinamide adenine dinucleotide phosphate reduced + O2 + Octadecenoyl CoA n C181CoA → 2 H2O + NADP+ + Octadecynoyl CoA n C182CoA  (cytosol)
2. Fatty acid  CoA ligase  octadecynoate
   ATP + Coenzyme_A + octadecadienoate n C182 ⇌ AMP + Octadecynoyl CoA n C182CoA + Diphosphate  (cytosol)
   Genes: FAA1 [YOR317W] or FAA4 [YMR246W] or FAA3 [YIL009W]

Glycoprotein Metabolism
1. Dolichyl phosphate D mannosyltransferase
   Dolichol_phosphate [cytosol] + GDP D mannose [cytosol] → Dolichyl phosphate D mannose [endoplasmic reticulum] + GDP [cytosol]
   Genes: DPM1 [YPR183W]
2. Dolichyl phosphate mannose  protein mannosyltransferase  endoplasmic reticular
   Dolichyl phosphate D mannose → Dolichol_phosphate + H + Mannan  (endoplasmic reticulum)
   Genes: (PMT1 [YDL095W] and PMT2 [YAL023C]) or PMT3 [YOR321W] or PMT4 [YJR143C] or PMT5 [YDL093W] or PMT6 [YGR199W]

Transport, Endoplasmic Reticular
1. Dolichol phosphate endoplasmic reticular transport via proton symport
   Dolichol_phosphate [cytosol] + H [cytosol] ⇌ Dolichol_phosphate [endoplasmic reticulum] + H [endoplasmic reticulum]
2. Mannan endoplasmic reticulum transport via diffusion
   Mannan [cytosol] ⇌ Mannan [endoplasmic reticulum]

Fatty Acid Degradation
1. Fatty acid  CoA ligase  tetradecanoate
   ATP + Coenzyme_A + tetradecanoate n C140 ⇌ AMP + Diphosphate + Tetradecanoyl CoA n C140CoA  (cytosol)
   Genes: FAA1 [YOR317W] or FAA3 [YIL009W] or FAA4 [YMR246W]

Galactose metabolism
1. R_GALU
   D Glucose 1 phosphate + H + UTP ⇌ Diphosphate + UDPglucose  (cytosol)
   Genes: UGP1 [YKL035W] or YHL012W
2. Sucrose hydrolyzing enxyme  extracellular, EC 2.4.1.10, 2.4.1.4, 2.4.1.9
   H2O + Sucrose → D_Fructose + D_Glucose  (extracellular space)
   Genes: SUC2 [YIL162W]

Purine synthesis
1. R_GARFTi
   10_Formyltetrahydrofolate + N1 5 Phospho D ribosyl glycinamide → N2 Formyl N1 5 phospho D ribosyl glycinamide + H + 5 6 7 8 Tetrahydrofolate  (cytosol)
   Genes: ADE8 [YDR408C]
2. R_PRASCS
   5 amino 1 5 phospho D ribosyl imidazole 4 carboxylate + L_Aspartate + ATP ⇌ S 2 5 Amino 1 5 phospho D ribosyl imidazole 4 carboxamidosuccinate + ADP + H + Phosphate  (cytosol)
   Genes: ADE1 [YAR015W]

Terpenoid backbone biosynthesis
1. Geranylgeranyltranstransferase, EC 2.5.1.81
   Geranylgeranyl_diphosphate + Isopentenyl_diphosphate → all trans Pentaprenyl diphosphate + Diphosphate  (cytosol)

GlycolysisGluconeogenesis
1. Glucokinase, EC 2.7.1.2
   ATP + D_Glucose → ADP + beta D glucose 6 phosphate + H  (cytosol)
   Genes: GLK1 [YCL040W]

Purine metabolism
1. Ribosylpyrimidine nucleosidase, EC 3.2.2.1, 3.2.2.8
   Guanosine + H2O → Guanine + D_Ribose  (cytosol)
   Genes: URH1 [YDR400W]
2. Nucleoside diphosphate kinase  ATPIDP, EC 2.7.4.6
   ATP + IDP ⇌ ADP + ITP  (cytosol)
   Genes: YNK1 [YKL067W]

Glutathione metabolism
1. R_GTHP
   2 Reduced_glutathione + Hydrogen_peroxide ⇌ Oxidized_glutathione + 2 H2O  (cytosol)
   Genes: GRX2 [YDR513W] or GRX1 [YCL035C] or GPX2 [YBR244W] or HYR1 [YIR037W] or GPX1 [YKL026C]

--
1. HCO3 equilibrium reaction  nuclear, EC 4.2.1.1
   CO2 + H2O ⇌ H + Bicarbonate  (nucleus)

NAD Biosynthesis
1. NAD kinase  mitochondrial, EC 2.7.1.23
   ATP + NAD+ → ADP + H + NADP+  (mitochondrion)
   Genes: YEF1 [YEL041W] or UTR1 [YJR049C] or POS5 [YPL188W]
2. NADP phosphatase, EC 3.1.3.-, 3.1.3.1, 3.1.3.2
   H2O + NADP+ → NAD+ + Phosphate  (mitochondrion)

TCA cycle
1. Pyruvate carboxylase, EC 6.4.1.1
   ATP + Bicarbonate + Pyruvate → ADP + H + Oxaloacetate + Phosphate  (cytosol)
   Genes: PYC1 [YGL062W] or PYC2 [YBR218C]

Inositol phosphate metabolism
1. 5 diphosphoinositol 1 2 3 4 6 pentakisphosphate diphosphohydrolase, EC 3.6.1.52
   H2O + 5 Diphosphoinositol pentakisphosphate → H + myo Inositol hexakisphosphate + Phosphate  (cytosol)
   Genes: DDP1 [YOR163W]
2. Diphosphoinositol 1 3 4 6 tetrakisphosphate diphosphohydrolase
   H2O + Diphosphoinositol_tetrakisphosphate → H + 1D myo Inositol 1 3 4 5 6 pentakisphosphate + Phosphate  (cytosol)
   Genes: DDP1 [YOR163W]

Anaplerotic Reactions
1. Inorganic diphosphatase, EC 3.6.1.1
   H2O + Diphosphate → H + 2 Phosphate  (cytosol)
   Genes: IPP1 [YBR011C]
2. Phosphoenolpyruvate carboxykinase, EC 4.1.1.49
   ATP + Oxaloacetate → ADP + CO2 + Phosphoenolpyruvate  (cytosol)
   Genes: PCK1 [YKR097W]

Aromatic Compounds Degradation, Phenylacetyl CoA Catabolom
1. Phenylpyruvate decarboxylase, EC 4.1.1.-, 4.1.1.43
   H + Phenylpyruvate → CO2 + Phenylacetaldehyde  (cytosol)
   Genes: PDC1 [YLR044C] or PDC5 [YLR134W] or PDC6 [YGR087C] or ARO10 [YDR380W]

Histidine metabolism
1. Phosphoribosylpyrophosphate synthetase, EC 2.7.6.1
   ATP + alpha D Ribose 5 phosphate ⇌ AMP + H + 5 Phospho alpha D ribose 1 diphosphate  (cytosol)
   Genes: PRS2 [YER099C] or PRS5 [YOL061W] or PRS4 [YBL068W] or PRS3 [YHL011C] or PRS1 [YKL181W]

Methionine and cysteine metabolism
1. R_SERATi
   Acetyl_CoA + L_Serine → O Acetyl L serine + Coenzyme_A  (cytosol)

Cofactor and Prosthetic Group Metabolism
1. Hydrogen peroxide reductase (thioredoxin), EC 1.11.1.15, 1.11.1.16
   Hydrogen_peroxide + Reduced_thioredoxin → 2 H2O + Oxidized_thioredoxin  (cytosol)
   Genes: (TRX1 [YLR043C] and TSA2 [YDR453C]) or (TRX2 [YGR209C] and TSA2 [YDR453C])

Xylose Metabolism
1. Xylose reductase, EC 1.1.1.21, 1.1.1.307
   H + Nicotinamide adenine dinucleotide phosphate reduced + D_Xylose → NADP+ + Xylitol  (cytosol)
   Genes: GRE3 [YHR104W]